One subsystem of AGORA2 Salmonella enterica subsp enterica serovar Dublin str SL1438, a genome-scale metabolic model of Salmonella enterica subsp enterica serovar Dublin str SL1438, version 2.01: 3 reactions and 3 genes.

1. 2-Isopentenyl-diphosphate:ATP delta2-isopentenyltransferase
   ATP + Dimethylallyl diphosphate + H+ <=> Isopentenyladenosine-5-triphosphate + Diphosphate  (cytosol)
   Genes: SEEDSL_RS31680 or WP_000764713.1

2. O-Acetyl-L-serine acetate-lyase (adding N6-substituted adenine)
   O-Acetyl-L-serine + trans-Zeatin <=> Acetate + H+ + Lupinate  (cytosol)
   Genes: WP_001109233.1

3. 2-Isopentenyl-diphosphate:ADP delta2-isopentenyltransferase
   ADP + Dimethylallyl diphosphate + H+ <=> Isopnetenyladenosine-5-diphosphate + Diphosphate  (cytosol)
   Genes: WP_000764713.1 or SEEDSL_RS31680

Subsystem: Zeatin biosynthesis